Pathway: Nitrotoluene degradation - Acinetobacter baumannii 1656-2
KEGG pathway abx00633
Organism: Acinetobacter baumannii 1656-2 (Prokaryotes > Bacteria > other Gammaproteobacteria > Acinetobacter)
Projected from a reference pathway through KEGG orthologs, so not all of it need apply to this organism.
Class: Metabolism > Xenobiotics biodegradation and metabolism

Reactions:
Trinitrotoluene => 4-Hydroxylamino-2,6-dinitrotoluene. Trinitrotoluene + 2 NADPH + 2 H+ <=> 4-Hydroxylamino-2,6-dinitrotoluene + 2 NADP+ + H2O (R08014, EC 1.-.-.-). Catalysed by nitroreductase / dihydropteridine reductase: ABK1_1428.
Trinitrotoluene => 4-Hydroxylamino-2,6-dinitrotoluene. Trinitrotoluene + 2 NADH + 2 H+ <=> 4-Hydroxylamino-2,6-dinitrotoluene + 2 NAD+ + H2O (R08017, EC 1.-.-.-). Catalysed by nitroreductase / dihydropteridine reductase: ABK1_1428.
Trinitrotoluene => 2-Hydroxylamino-4,6-dinitrotoluene. Trinitrotoluene + 2 NADH + 2 H+ <=> 2-Hydroxylamino-4,6-dinitrotoluene + 2 NAD+ + H2O (R08042, EC 1.-.-.-). Catalysed by nitroreductase / dihydropteridine reductase: ABK1_1428.
